One subsystem of EMBL GEMs Corynebacterium ammoniagenes DSM 20306 DSM 20306 9 6, a genome-scale metabolic model of Corynebacterium ammoniagenes DSM 20306 DSM 20306 9 6: 12 reactions and 13 genes.
The model file names no subsystems; reactions are grouped by the subsystem or pathway that their identifiers have in BiGG, VMH, KEGG or MetaCyc, so a group may be only a fragment of its pathway.

- 2-Amino-4-hydroxy-6-(erythro-1,2,3-trihydroxypropyl)dihydropteridine triphosphate + 3 H2O -> Dihydroneopterin + 2 H+ + 3 Phosphate in the cytosol. Alkaline phosphatase  Dihydroneopterin (EC 3.1.3.1), encoded by WP_003846932.1.
- NADPH + Folate -> 7,8-Dihydrofolate + NADP+ in the cytosol. Folate reductase (EC 1.5.1.3), encoded by WP_003846498.1.
- ATP + Formate + 5,6,7,8-Tetrahydrofolate -> 10-Formyltetrahydrofolate + ADP + Phosphate in the cytosol. Formate-tetrahydrofolate ligase (EC 6.3.4.3), encoded by WP_040354560.1.
- H2O + 5,10-Methenyltetrahydrofolate <-> 10-Formyltetrahydrofolate + H+ in the cytosol. Methenyltetrahydrofolate cyclohydrolase (EC 3.5.4.9), encoded by WP_040354560.1 or WP_040356386.1.
- Glycolaldehyde + H2O + NAD+ -> Glycolate + 2 H+ + NADH in the cytosol. Glycolaldehyde dehydrogenase (EC 1.2.1.21), encoded by WP_003846934.1 or WP_003848197.1 or WP_003849652.1 or WP_040356064.1.
- Glycine + NAD+ + 5,6,7,8-Tetrahydrofolate -> CO2 + 5,10-Methylenetetrahydrofolate + NADH + Ammonium in the cytosol. Glycine Cleavage System (EC 2.1.2.10), encoded by WP_003849042.1.
- 5,10-Methylenetetrahydrofolate + NADP+ <-> 5,10-Methenyltetrahydrofolate + NADPH in the cytosol. Methylenetetrahydrofolate dehydrogenase (NADP) (EC 1.5.1.5), encoded by WP_040356386.1.
- 5,10-Methylenetetrahydrofolate + NAD+ -> 5,10-Methenyltetrahydrofolate + NADH in the cytosol. Methylenetetrahydrofolate dehydrogenase  NAD (EC 1.5.1.15), encoded by WP_040356386.1.
- 2 H+ + 5,10-Methylenetetrahydrofolate + NADH -> 5-Methyltetrahydrofolate + NAD+ in the cytosol. 5,10-methylenetetrahydrofolate reductase (NADH) (EC 1.5.1.20), encoded by WP_003846636.1.
- 2 H+ + 5,10-Methylenetetrahydrofolate + NADPH -> 5-Methyltetrahydrofolate + NADP+ in the cytosol. 5 10 methylenetetrahydrofolatereductase  NADPH (EC 1.5.1.20), encoded by WP_003846636.1.
- ATP + 2 Amino 4 hydroxy 6 hydroxymethyl 7 8 dihydropteridine -> AMP + H+ + 2 Amino 4 hydroxy 6 hydroxymethyl 7 8 dihydropteridine diphosphate in the cytosol. 2-amino-4-hydroxy-6-hydroxymethyldihydropteridine diphosphokinase, encoded by WP_003847695.1.
- 4-Aminobenzoate + 2 Amino 4 hydroxy 6 hydroxymethyl 7 8 dihydropteridine diphosphate -> Dihydropteroate + Diphosphate in the cytosol. Dihydropteroate synthase (EC 2.5.1.15), encoded by WP_003847698.1 or WP_040356129.1.

Subsystem: Folate Metabolism